Aminosugar metabolism in Staphylococcus epidermidis M23864W2grey
Subsystem of AGORA2 Staphylococcus epidermidis M23864W2grey, a genome-scale metabolic model of Staphylococcus epidermidis M23864W2grey, version 2.01. It holds 13 reactions and 18 genes.

- N-acetyl-D-glucosamine 6-phosphate(2-) <-> N-Acetyl-D-glucosamine 1-phosphate in the cytosol. Phosphoacetylglucosamine Mutase (EC 5.4.2.3), encoded by WP_002495578.1 or HMPREF0794_RS00145.
- N-Acetyl-D-glucosamine 1-phosphate + H+ + UTP -> Diphosphate + UDP-N-acetyl-alpha-D-glucosamine(2-) in the cytosol. UDP-N-Acetylglucosamine Diphosphorylase (EC 2.7.7.23), encoded by 525375.3.2271_5_4.peg.
- UDP-N-acetyl-alpha-D-glucosamine(2-) <-> UDP-N-acetyl-D-mannosamine in the cytosol. UDP-N-acetylglucosamine 2-epimerase (EC 5.1.3.14), encoded by WP_002457123.1 or HMPREF0794_RS00265.
- UDP-N-acetyl-D-mannosamine + Undecaprenyl diphospho N-acetyl-glucosamine <-> N-Acetyl-beta-D-mannosaminyl-1,4-N-acetyl-D- glucosaminyldiphosphoundecaprenol + H+ + UDP in the cytosol. beta-1,4-N-acetylmannosaminyltransferase (EC 2.4.1.187), encoded by WP_002495310.1 or HMPREF0794_RS03435.
- H2O + UDP-N-acetyl-alpha-D-glucosamine(2-) <-> N-acetyl-D-mannosamine + H+ + UDP in the cytosol. UDP-N-acetyl-D-glucosamine 2-epimerase (Hydrolysis) (EC 3.2.1.183, 5.1.3.14, 5.1.3.7), encoded by HMPREF0794_RS00265 or WP_002457123.1.
- N-acetyl-D-mannosamine + H2O + Phosphoenolpyruvate -> N-acetylneuraminate + phosphate in the cytosol. N-acetylneuraminate synthase (EC 2.5.1.56, 4.1.3.19), encoded by WP_002469576.1.
- UDP-N-acetyl-alpha-D-glucosamine(2-) <-> UDP-N-acetyl-D-galactosamine(2-) in the cytosol. UDP-N-Acetylglucosamine 4-Epimerase (EC 5.1.3.7), encoded by EQW00_RS11050 [WP_001832307.1].
- Phosphoenolpyruvate + UDP-N-acetyl-alpha-D-glucosamine(2-) <-> phosphate + UDP-N-acetyl-3-O-(1-carboxyvinyl)-D-glucosamine in the cytosol. UDP-N-acetylglucosamine 1-carboxyvinyltransferase (EC 2.5.1.7), encoded by HMPREF0794_RS00205 or HMPREF0794_RS00315 or murA [WP_001829978.1] or WP_002457128.1.
- N-acetyl-D-mannosamine 6-phosphate(2-) + H2O + Phosphoenolpyruvate -> N-Acetylneuraminate 9-phosphate + phosphate in the cytosol. N-Acetylneuraminate 9-Phosphate Pyruvate-Lyase (Pyruvate-Phosphorylating) (EC 2.5.1.57), encoded by WP_002469576.1.
- N-acetyl-D-glucosamine 6-phosphate(2-) + H2O -> Acetate + D-Glucosamine 6-phosphate in the cytosol. N-Acetylglucosamine-6-Phosphate Deacetylase (EC 3.5.1.25), encoded by HMPREF0794_RS03140 or nagA [WP_001830343.1].
- D-Glucosamine 6-phosphate + H2O -> D-Fructose 6-phosphate + Ammonium in the cytosol. Glucosamine-6-Phosphate Deaminase (EC 3.5.99.6), encoded by HMPREF0794_RS04080 or nagB [WP_001832077.1].
- D-Fructose 6-phosphate + L-glutamine -> D-Glucosamine 6-phosphate + L-glutamate in the cytosol. Glutamine-Fructose-6-Phosphate Transaminase (EC 2.6.1.16), encoded by 525375.3.2371.peg.
- UDP-glucosamine <-> UDP-galactosamine in the cytosol. UDPglucosamine 4-epimerase, encoded by EQW00_RS11050 [WP_001832307.1].